AGORA2 Acinetobacter baumannii IS 116: Ubiquinone and other terpenoid-quinone biosynthesis
Organism: Acinetobacter baumannii IS 116
20 reactions and 7 genes.

1. oxidoreductase, EC 1.14.13.-
   2-Octaprenyl-3-methyl-6-methoxy-1,4-benzoquinone + NADPH + O2 => H2O + NADP+ + 2-Octaprenyl-3-methyl-5-hydroxy-6-methoxy-1,4-benzoquinone  (cytosol)
   Genes: 903912.3.3247_16.peg

2. 3-demethylubiquinone-9 3-o-methyltransferase, EC 2.1.1.64
   S-Adenosyl-L-methionine + 2-Octaprenyl-3-methyl-5-hydroxy-6-methoxy-1,4-benzoquinone <=> S-Adenosyl-L-homocysteine + Ubiquinone-8  (cytosol)
   Genes: 903912.3.454_11.peg or 903912.3.454_11.peg

3. S-adenosylmethione:2-demthylmenaquinone methyltransferase (menaquinone 8)
   2-Demethylmenaquinone 8 + S-Adenosyl-L-methionine <=> S-Adenosyl-L-homocysteine + H+ + Menaquinone 8  (cytosol)
   Genes: 903912.3.2754.peg

4. Chorismate pyruvate lyase, EC 4.1.3.40
   chorismate => 4-hydroxybenzoate + Pyruvate  (cytosol)
   Genes: 903912.3.2160_1.peg

5. Hydroxybenzoate octaprenyltransferase, EC 2.5.1.39
   4-hydroxybenzoate + all-trans-Octaprenyl diphosphate => 3-Octaprenyl-4-hydroxybenzoate + Diphosphate  (cytosol)
   Genes: 903912.3.2159_4.peg

6. Octaprenyl-hydroxybenzoate decarboxylase, EC 4.1.1.-
   3-Octaprenyl-4-hydroxybenzoate + H+ => 2-Octaprenylphenol + CO2  (cytosol)

7. 2-Octaprenylphenol hydroxylase (anaerobic)
   2-Octaprenylphenol + 2 ATP + 3 H2O + NAD+ => 2-Octaprenyl-6-hydroxyphenol + 2 ADP + 3 H+ + NADH + 2 phosphate  (cytosol)

8. 2-octaprenyl-6-hydroxyphenol methylase, EC 2.1.1.222, 2.1.1.64
   2-Octaprenyl-6-hydroxyphenol + S-Adenosyl-L-methionine => 2-Octaprenyl-6-methoxyphenol + S-Adenosyl-L-homocysteine + H+  (cytosol)
   Genes: 903912.3.454_11.peg or 903912.3.454_11.peg

9. 2-octaprenyl-6-methoxyphenol hydroxylase, EC 1.14.13.-
   2-Octaprenyl-6-methoxyphenol + O2 => 2-Octaprenyl-6-methoxy-1,4-benzoquinone + H2O  (cytosol)
   Genes: 903912.3.3248.peg

10. 2-octaprenyl-6-methoxyphenol hydroxylase (anaerobic), EC 1.14.13.-
   2-Octaprenyl-6-methoxyphenol + 2 ATP + 3 H2O + NAD+ => 2-Octaprenyl-6-methoxy-1,4-benzoquinol + 2 ADP + 3 H+ + NADH + 2 phosphate  (cytosol)

11. 2-Octaprenyl-6-methoxy-benzoquinol methylase, EC 2.1.1.201
   2-Octaprenyl-6-methoxy-1,4-benzoquinol + S-Adenosyl-L-methionine => 2-Octaprenyl-3-methyl-6-methoxy- 1,4-benzoquinol + S-Adenosyl-L-homocysteine + H+  (cytosol)

12. 2-Octaprenyl-3-methyl-6-methoxy-1,4-benzoquinol hydroxylase (anaerobic), EC 1.14.13.-
   2-Octaprenyl-3-methyl-6-methoxy- 1,4-benzoquinol + 2 ATP + 3 H2O + NAD+ => 2-Octaprenyl-3-methyl-5-hydroxy-6-methoxy-1,4-benzoquinol + 2 ADP + 3 H+ + NADH + 2 phosphate  (cytosol)

13. 3-Dimethylubiquinonol 3-methyltransferase, EC 2.1.1.64
   2-Octaprenyl-3-methyl-5-hydroxy-6-methoxy-1,4-benzoquinol + S-Adenosyl-L-methionine => S-Adenosyl-L-homocysteine + H+ + Ubiquinol-8  (cytosol)

14. 2 succinyl 6 hydroxy 2 4 cyclohexadiene 1 carboxylate synthase, EC 4.2.99.20, 2.2.1.9
   2-Oxoglutarate + H+ + Isochorismate <=> 2-Succinyl-6-hydroxy-2,4-cyclohexadiene-1-carboxylate + CO2 + Pyruvate  (cytosol)

15. O-succinylbenzoate-CoA synthase, EC 4.2.1.-
   2-Succinyl-6-hydroxy-2,4-cyclohexadiene-1-carboxylate => H2O + o-Succinylbenzoate  (cytosol)

16. o-succinylbenzoate-CoA ligase, EC 6.2.1.26
   ATP + CoA + o-Succinylbenzoate => AMP + Diphosphate + O-Succinylbenzoyl-CoA  (cytosol)

17. naphthoate synthase, EC 4.1.3.36
   O-Succinylbenzoyl-CoA => CoA + 1,4-Dihydroxy-2-naphthoate  (cytosol)

18. 1,4-dihydroxy-2-naphthoate octaprenyltransferase, EC 2.5.1.74
   1,4-Dihydroxy-2-naphthoate + H+ + all-trans-Octaprenyl diphosphate => 2-Demethylmenaquinol 8 + CO2 + Diphosphate  (cytosol)

19. S-adenosylmethione:2-demthylmenaquinole methyltransferase (menaquinone 8), EC 2.1.1.163
   2-Demethylmenaquinol 8 + S-Adenosyl-L-methionine => S-Adenosyl-L-homocysteine + H+ + Menaquinol 8  (cytosol)

20. isochorismate synthase, EC 5.4.99.6
   chorismate <=> Isochorismate  (cytosol)
   Genes: ACINIS116_RS15320